Pathway: Degradation of aromatic compounds - Ralstonia mannitolilytica
KEGG pathway rmn01220
Organism: Ralstonia mannitolilytica (Prokaryotes > Bacteria > Betaproteobacteria > Ralstonia)
Genes are placed on KEGG's reference pathway by orthology. The organism may not use every step.
Only part of this genome's gene assignments is listed here.
Class: Pathway map

Microorganisms are known to be capable of degrading diverse chemical substances including man-made chemicals in the environment that are mostly aromatic compounds. This diagram illustrates combination patterns of reaction modules for biodegradation of aromatic compounds, consisting of three main types of ring dihydroxylation modules, followed by meta- or ortho-cleavage modules, together with an optional preprocessing module for converting methyl group to carboxyl group on the aromatic ring.

Benzoate degradation, benzoate => catechol / methylbenzoate => methylcatechol (module M00551, complete in this genome)
Step 1: Benzoate => (1R,6S)-1,6-Dihydroxycyclohexa-2,4-diene-1-carboxylate. Benzoate + NADH + H+ + Oxygen <=> (1R,6S)-1,6-Dihydroxycyclohexa-2,4-diene-1-carboxylate + NAD+ (R05621, EC 1.14.12.10). Catalysed by benzoate/toluate 1,2-dioxygenase subunit alpha: TK49_11680; benzoate/toluate 1,2-dioxygenase subunit beta: TK49_11675; benzoate/toluate 1,2-dioxygenase reductase component: TK49_11670.
Step 2: (1R,6S)-1,6-Dihydroxycyclohexa-2,4-diene-1-carboxylate => Catechol. (1R,6S)-1,6-Dihydroxycyclohexa-2,4-diene-1-carboxylate + NAD+ <=> Catechol + NADH + CO2 + H+ (R00813, EC 1.3.1.25). Catalysed by dihydroxycyclohexadiene carboxylate dehydrogenase: benD (TK49_11665).
Step 3: New starting compound: Toluate => cis-1,2-Dihydroxy-4-methylcyclohexa-3,5-diene-1-carboxylate. Toluate + Oxygen + NADH + H+ <=> cis-1,2-Dihydroxy-4-methylcyclohexa-3,5-diene-1-carboxylate + NAD+ (R05290, EC 1.14.12.-). Catalysed by benzoate/toluate 1,2-dioxygenase subunit alpha: TK49_11680; benzoate/toluate 1,2-dioxygenase subunit beta: TK49_11675; benzoate/toluate 1,2-dioxygenase reductase component: TK49_11670.
Step 4: cis-1,2-Dihydroxy-4-methylcyclohexa-3,5-diene-1-carboxylate => 4-Methylcatechol. cis-1,2-Dihydroxy-4-methylcyclohexa-3,5-diene-1-carboxylate + NAD+ <=> 4-Methylcatechol + CO2 + NADH + H+ (R05292, EC 1.3.1.67). Catalysed by dihydroxycyclohexadiene carboxylate dehydrogenase: benD.
Step 5: New starting compound: o-Toluate => 1,2-Dihydroxy-6-methylcyclohexa-3,5-dienecarboxylate. o-Toluate + Oxygen + NADH + H+ <=> 1,2-Dihydroxy-6-methylcyclohexa-3,5-dienecarboxylate + NAD+ (R05428, EC 1.14.12.-). Catalysed by benzoate/toluate 1,2-dioxygenase subunit alpha: TK49_11680; benzoate/toluate 1,2-dioxygenase subunit beta: TK49_11675; benzoate/toluate 1,2-dioxygenase reductase component: TK49_11670.
Step 6: 1,2-Dihydroxy-6-methylcyclohexa-3,5-dienecarboxylate => 2,3-Dihydroxytoluene. 1,2-Dihydroxy-6-methylcyclohexa-3,5-dienecarboxylate + NAD+ <=> 2,3-Dihydroxytoluene + NADH + CO2 + H+ (R05314, EC 1.3.1.68). Catalysed by dihydroxycyclohexadiene carboxylate dehydrogenase: benD.
Step 7: New starting compound: m-Methylbenzoate => 1,6-Dihydroxy-5-methylcyclohexa-2,4-dienecarboxylate. m-Methylbenzoate + NADH + Oxygen + H+ <=> 1,6-Dihydroxy-5-methylcyclohexa-2,4-dienecarboxylate + NAD+ (R05665, EC 1.14.12.-). Catalysed by benzoate/toluate 1,2-dioxygenase subunit alpha: TK49_11680; benzoate/toluate 1,2-dioxygenase subunit beta: TK49_11675; benzoate/toluate 1,2-dioxygenase reductase component: TK49_11670.
Step 8: 1,6-Dihydroxy-5-methylcyclohexa-2,4-dienecarboxylate => 2,3-Dihydroxytoluene. 1,6-Dihydroxy-5-methylcyclohexa-2,4-dienecarboxylate + NAD+ <=> 2,3-Dihydroxytoluene + CO2 + NADH + H+ (R05309, EC 1.3.1.-). Catalysed by dihydroxycyclohexadiene carboxylate dehydrogenase: benD.

Naphthalene degradation, naphthalene => salicylate (module M00534, complete in this genome)
Step 1: Naphthalene => cis-1,2-Dihydronaphthalene-1,2-diol. Naphthalene + Oxygen + NADH + H+ <=> cis-1,2-Dihydronaphthalene-1,2-diol + NAD+ (R02968, EC 1.14.12.12). Catalysed by naphthalene 1,2-dioxygenase ferredoxin component: TK49_07940; naphthalene 1,2-dioxygenase subunit alpha: TK49_07945; naphthalene 1,2-dioxygenase subunit beta: TK49_07955; naphthalene 1,2-dioxygenase ferredoxin reductase component: TK49_07925.
Step 2: cis-1,2-Dihydronaphthalene-1,2-diol => Naphthalene-1,2-diol. cis-1,2-Dihydronaphthalene-1,2-diol + NAD+ <=> Naphthalene-1,2-diol + NADH + H+ (R04115, EC 1.3.1.29). Catalysed by cis-1,2-dihydro-1,2-dihydroxynaphthalene/dibenzothiophene dihydrodiol dehydrogenase: TK49_07960.
Step 3: Naphthalene-1,2-diol => 2-Hydroxychromene-2-carboxylate. Naphthalene-1,2-diol + Oxygen <=> 2-Hydroxychromene-2-carboxylate (R04117, EC 1.13.11.56). Catalysed by 1,2-dihydroxynaphthalene dioxygenase: TK49_07970.
Step 4: 2-Hydroxychromene-2-carboxylate => trans-o-Hydroxybenzylidenepyruvate. trans-o-Hydroxybenzylidenepyruvate <=> 2-Hydroxychromene-2-carboxylate (R05137, EC 5.99.1.4). Catalysed by 2-hydroxychromene-2-carboxylate isomerase: TK49_07985.
Step 5: trans-o-Hydroxybenzylidenepyruvate => Salicylaldehyde. Salicylaldehyde + Pyruvate <=> trans-o-Hydroxybenzylidenepyruvate + H2O (R05136, EC 4.1.2.45). Catalysed by trans-o-hydroxybenzylidenepyruvate hydratase-aldolase: TK49_07980.
Step 6: Salicylaldehyde => Salicylate. Salicylaldehyde + NAD+ + H2O <=> Salicylate + NADH + H+ (R02941, EC 1.2.1.65). Catalysed by salicylaldehyde dehydrogenase: TK49_07965.

Homoprotocatechuate degradation, homoprotocatechuate => 2-oxohept-3-enedioate (module M00533, complete in this genome)
Step 1: 3,4-Dihydroxyphenylacetate => 2-Hydroxy-5-carboxymethylmuconate semialdehyde. 3,4-Dihydroxyphenylacetate + Oxygen <=> 2-Hydroxy-5-carboxymethylmuconate semialdehyde (R03303, EC 1.13.11.15). Catalysed by 3,4-dihydroxyphenylacetate 2,3-dioxygenase: TK49_12420.
Step 2: 2-Hydroxy-5-carboxymethylmuconate semialdehyde => 5-Carboxymethyl-2-hydroxymuconate. 2-Hydroxy-5-carboxymethylmuconate semialdehyde + NAD+ + H2O <=> 5-Carboxymethyl-2-hydroxymuconate + NADH + H+ (R04418, EC 1.2.1.60). Catalysed by 5-carboxymethyl-2-hydroxymuconic-semialdehyde dehydrogenase: TK49_12425.
Step 3: 5-Carboxymethyl-2-hydroxymuconate <=> 5-Carboxy-2-oxohept-3-enedioate (R04379, EC 5.3.3.10). Catalysed by 5-carboxymethyl-2-hydroxymuconate isomerase: TK49_12415, TK49_15370.
Step 4: 5-Carboxy-2-oxohept-3-enedioate => 2-Hydroxyhepta-2,4-dienedioate. 5-Carboxy-2-oxohept-3-enedioate <=> 2-Hydroxyhepta-2,4-dienedioate + CO2 (R04380, EC 4.1.1.68). Catalysed by 5-oxopent-3-ene-1,2,5-tricarboxylate decarboxylase / 2-hydroxyhepta-2,4-diene-1,7-dioate isomerase: TK49_12430, TK49_12435.
Step 5: 2-Hydroxyhepta-2,4-dienedioate => 2-Oxohept-3-enedioate. 2-Oxohept-3-enedioate <=> 2-Hydroxyhepta-2,4-dienedioate (R04134, EC 5.3.3.-). Catalysed by 5-oxopent-3-ene-1,2,5-tricarboxylate decarboxylase / 2-hydroxyhepta-2,4-diene-1,7-dioate isomerase: TK49_12430, TK49_12435.

Catechol ortho-cleavage, catechol => 3-oxoadipate (module M00568, complete in this genome)
Step 1: Catechol => cis,cis-Muconate. Catechol + Oxygen <=> cis,cis-Muconate (R00817, EC 1.13.11.1). Catalysed by catechol 1,2-dioxygenase: TK49_11685.
Step 2: cis,cis-Muconate <=> (S)-5-Oxo-2,5-dihydrofuran-2-acetate (R06989, EC 5.5.1.1). Catalysed by muconate cycloisomerase: TK49_11695.
Step 3: (S)-5-Oxo-2,5-dihydrofuran-2-acetate <=> 2-Oxo-2,3-dihydrofuran-5-acetate (R06990, EC 5.3.3.4). Catalysed by muconolactone D-isomerase: TK49_11690.
Step 4: 2-Oxo-2,3-dihydrofuran-5-acetate => 3-Oxoadipate. 2-Oxo-2,3-dihydrofuran-5-acetate + H2O <=> 3-Oxoadipate (R02991, EC 3.1.1.24). Catalysed by 3-oxoadipate enol-lactonase: TK49_04530, TK49_14695.

Further reactions
2-Hydroxymuconate <=> gamma-Oxalocrotonate (R03966, EC 5.3.2.6). Catalysed by 4-oxalocrotonate tautomerase: TK49_08700, TK49_19385.
2-Hydroxy-5-methyl-cis,cis-muconate <=> 2-Oxo-5-methyl-cis-muconate (R05389, EC 5.3.2.6). Catalysed by 4-oxalocrotonate tautomerase: TK49_08700, TK49_19385.
trans-3-Hydroxycinnamate => trans-2,3-Dihydroxycinnamate. trans-3-Hydroxycinnamate + Oxygen + NADH + H+ <=> trans-2,3-Dihydroxycinnamate + H2O + NAD+ (R06787, EC 1.14.13.127). Catalysed by 3-(3-hydroxy-phenyl)propionate hydroxylase: TK49_12795, TK49_17220.
p-Tolualdehyde => Toluate. p-Tolualdehyde + NADP+ + H2O <=> Toluate + NADPH + H+ (R05289, EC 1.2.1.28). Catalysed by benzaldehyde dehydrogenase (NAD): TK49_14400.
2-Methylbenzaldehyde => o-Toluate. 2-Methylbenzaldehyde + NADP+ + H2O <=> o-Toluate + NADPH + H+ (R05663, EC 1.2.1.28). Catalysed by benzaldehyde dehydrogenase (NAD): TK49_14400.
3-Methylbenzaldehyde => m-Methylbenzoate. 3-Methylbenzaldehyde + NADP+ + H2O <=> m-Methylbenzoate + NADPH + H+ (R05664, EC 1.2.1.28). Catalysed by benzaldehyde dehydrogenase (NAD): TK49_14400.
Benzaldehyde => Benzoate. Benzaldehyde + NAD+ + H2O <=> Benzoate + NADH + H+ (R01419, EC 1.2.1.28). Catalysed by benzaldehyde dehydrogenase (NAD): TK49_14400.
4-Methylcatechol => 3-Methyl-cis,cis-hexadienedioate. 4-Methylcatechol + Oxygen <=> 3-Methyl-cis,cis-hexadienedioate (R05299, EC 1.13.11.1). Catalysed by catechol 1,2-dioxygenase: TK49_11685.
3-Methyl-cis,cis-hexadienedioate <=> 3-Methylmuconolactone (R09229, EC 5.5.1.1). Catalysed by muconate cycloisomerase: TK49_11695.
Toluate => cis-1,2-Dihydroxy-4-methylcyclohexa-3,5-diene-1-carboxylate. Toluate + Oxygen + NADPH + H+ <=> cis-1,2-Dihydroxy-4-methylcyclohexa-3,5-diene-1-carboxylate + NADP+ (R05291, EC 1.14.12.-). Catalysed by benzoate/toluate 1,2-dioxygenase subunit alpha: TK49_11680; benzoate/toluate 1,2-dioxygenase subunit beta: TK49_11675; benzoate/toluate 1,2-dioxygenase reductase component: TK49_11670.
cis-1,2-Dihydroxy-4-methylcyclohexa-3,5-diene-1-carboxylate => 4-Methylcatechol. cis-1,2-Dihydroxy-4-methylcyclohexa-3,5-diene-1-carboxylate + NADP+ <=> 4-Methylcatechol + CO2 + NADPH + H+ (R05293, EC 1.3.1.67). Catalysed by dihydroxycyclohexadiene carboxylate dehydrogenase: benD.
3,4-Dihydroxybenzoate => 3-Carboxy-cis,cis-muconate. 3,4-Dihydroxybenzoate + Oxygen <=> 3-Carboxy-cis,cis-muconate (R01631, EC 1.13.11.3). Catalysed by protocatechuate 3,4-dioxygenase, alpha subunit: TK49_11335; protocatechuate 3,4-dioxygenase, beta subunit: TK49_11330.
3-Carboxy-cis,cis-muconate => 2-Carboxy-2,5-dihydro-5-oxofuran-2-acetate. 2-Carboxy-2,5-dihydro-5-oxofuran-2-acetate <=> 3-Carboxy-cis,cis-muconate (R03307, EC 5.5.1.2). Catalysed by 3-carboxy-cis,cis-muconate cycloisomerase: TK49_14700.
2-Carboxy-2,5-dihydro-5-oxofuran-2-acetate => 2-Oxo-2,3-dihydrofuran-5-acetate. 2-Carboxy-2,5-dihydro-5-oxofuran-2-acetate <=> 2-Oxo-2,3-dihydrofuran-5-acetate + CO2 (R03470, EC 4.1.1.44). Catalysed by 4-carboxymuconolactone decarboxylase: TK49_14690, TK49_14800, TK49_19930.
4-Hydroxybenzoate => 3,4-Dihydroxybenzoate. 4-Hydroxybenzoate + Oxygen + NADPH + H+ <=> 3,4-Dihydroxybenzoate + NADP+ + H2O (R01298, EC 1.14.13.2). Catalysed by p-hydroxybenzoate 3-monooxygenase: TK49_18835.
Benzoate => (1R,6S)-1,6-Dihydroxycyclohexa-2,4-diene-1-carboxylate. Benzoate + NADPH + H+ + Oxygen <=> (1R,6S)-1,6-Dihydroxycyclohexa-2,4-diene-1-carboxylate + NADP+ (R05622, EC 1.14.12.10). Catalysed by benzoate/toluate 1,2-dioxygenase subunit alpha: TK49_11680; benzoate/toluate 1,2-dioxygenase subunit beta: TK49_11675; benzoate/toluate 1,2-dioxygenase reductase component: TK49_11670.
3-Hydroxybenzaldehyde => 3-Hydroxybenzoate. 3-Hydroxybenzaldehyde + NAD+ + H2O <=> 3-Hydroxybenzoate + NADH + H+ (R07667, EC 1.2.1.28). Catalysed by benzaldehyde dehydrogenase (NAD): TK49_14400.
Phenol => 4-Hydroxybenzoate. 4-Hydroxybenzoate <=> Phenol + CO2 (R01238, EC 4.1.1.61). Catalysed by flavin prenyltransferase: TK49_00170, TK49_20255.
epsilon-Caprolactone => 6-Hydroxyhexanoic acid. epsilon-Caprolactone + H2O <=> 6-Hydroxyhexanoic acid (R03751, EC 3.1.1.17). Catalysed by gluconolactonase: TK49_18950.
3-(3-Hydroxyphenyl)propanoic acid => 3-(2,3-Dihydroxyphenyl)propanoate. 3-(3-Hydroxyphenyl)propanoic acid + Oxygen + NADH + H+ <=> 3-(2,3-Dihydroxyphenyl)propanoate + H2O + NAD+ (R06786, EC 1.14.13.127). Catalysed by 3-(3-hydroxy-phenyl)propionate hydroxylase: TK49_12795, TK49_17220.
1-Methylnaphthalene => cis-1,2-Dihydroxy-1,2-dihydro-8-methylnaphthalene. 1-Methylnaphthalene + Oxygen + NADH + H+ <=> cis-1,2-Dihydroxy-1,2-dihydro-8-methylnaphthalene + NAD+ (R06909, EC 1.14.12.12). Catalysed by naphthalene 1,2-dioxygenase ferredoxin component: TK49_07940; naphthalene 1,2-dioxygenase subunit alpha: TK49_07945; naphthalene 1,2-dioxygenase subunit beta: TK49_07955; naphthalene 1,2-dioxygenase ferredoxin reductase component: TK49_07925.
cis-1,2-Dihydroxy-1,2-dihydro-8-methylnaphthalene => 1,2-Dihydroxy-8-methylnaphthalene. cis-1,2-Dihydroxy-1,2-dihydro-8-methylnaphthalene + NAD+ <=> 1,2-Dihydroxy-8-methylnaphthalene + NADH + H+ (R06910, EC 1.3.1.29). Catalysed by cis-1,2-dihydro-1,2-dihydroxynaphthalene/dibenzothiophene dihydrodiol dehydrogenase: TK49_07960.
1-Hydroxymethylnaphthalene => 1-Naphthaldehyde. 1-Hydroxymethylnaphthalene + NAD+ <=> 1-Naphthaldehyde + NADH + H+ (R06917, EC 1.1.1.1). Catalysed by S-(hydroxymethyl)glutathione dehydrogenase / alcohol dehydrogenase: TK49_07190; alcohol dehydrogenase, propanol-preferring: TK49_01555.
(2-Naphthyl)methanol => 2-Naphthaldehyde. (2-Naphthyl)methanol + NAD+ <=> 2-Naphthaldehyde + NADH + H+ (R06927, EC 1.1.1.1). Catalysed by S-(hydroxymethyl)glutathione dehydrogenase / alcohol dehydrogenase: TK49_07190; alcohol dehydrogenase, propanol-preferring: TK49_01555.
Nitrobenzene => Catechol. Nitrobenzene + Oxygen + NADH + H+ <=> Catechol + Nitrite + NAD+ (R07706, EC 1.14.12.23). Catalysed by naphthalene 1,2-dioxygenase ferredoxin component: TK49_07940; naphthalene 1,2-dioxygenase subunit alpha: TK49_07945; naphthalene 1,2-dioxygenase subunit beta: TK49_07955; naphthalene 1,2-dioxygenase ferredoxin reductase component: TK49_07925.
2-Fluorobenzoate => 6-Fluorocyclohexadiene-cis,cis-1,2-diol-1-carboxylate. 2-Fluorobenzoate + NADH + H+ + Oxygen <=> 6-Fluorocyclohexadiene-cis,cis-1,2-diol-1-carboxylate + NAD+ (R08101, EC 1.14.12.10). Catalysed by benzoate/toluate 1,2-dioxygenase subunit alpha: TK49_11680; benzoate/toluate 1,2-dioxygenase subunit beta: TK49_11675; benzoate/toluate 1,2-dioxygenase reductase component: TK49_11670.
3-Fluorobenzoate => 5-Fluorocyclohexadiene-cis,cis-1,2-diol-1-carboxylate. 3-Fluorobenzoate + NADH + H+ + Oxygen <=> 5-Fluorocyclohexadiene-cis,cis-1,2-diol-1-carboxylate + NAD+ (R08109, EC 1.14.12.10). Catalysed by benzoate/toluate 1,2-dioxygenase subunit alpha: TK49_11680; benzoate/toluate 1,2-dioxygenase subunit beta: TK49_11675; benzoate/toluate 1,2-dioxygenase reductase component: TK49_11670.
5-Fluorocyclohexadiene-cis,cis-1,2-diol-1-carboxylate => 4-Fluorocatechol. 5-Fluorocyclohexadiene-cis,cis-1,2-diol-1-carboxylate + NAD+ <=> 4-Fluorocatechol + NADH + CO2 + H+ (R08112, EC 1.3.1.25). Catalysed by dihydroxycyclohexadiene carboxylate dehydrogenase: benD.
4-Fluorobenzoate => 4-Fluorocyclohexadiene-cis,cis-1,2-diol-1-carboxylate. 4-Fluorobenzoate + NADH + H+ + Oxygen <=> 4-Fluorocyclohexadiene-cis,cis-1,2-diol-1-carboxylate + NAD+ (R08110, EC 1.14.12.10). Catalysed by benzoate/toluate 1,2-dioxygenase subunit alpha: TK49_11680; benzoate/toluate 1,2-dioxygenase subunit beta: TK49_11675; benzoate/toluate 1,2-dioxygenase reductase component: TK49_11670.
4-Fluorocyclohexadiene-cis,cis-1,2-diol-1-carboxylate => 4-Fluorocatechol. 4-Fluorocyclohexadiene-cis,cis-1,2-diol-1-carboxylate + NAD+ <=> 4-Fluorocatechol + NADH + CO2 + H+ (R08113, EC 1.3.1.25). Catalysed by dihydroxycyclohexadiene carboxylate dehydrogenase: benD.
2,4-Dinitrotoluene => 4-Methyl-5-nitrocatechol. 2,4-Dinitrotoluene + NADH + Oxygen + H+ <=> 4-Methyl-5-nitrocatechol + NAD+ + Nitrite (R09233, EC 1.14.12.24). Catalysed by naphthalene 1,2-dioxygenase ferredoxin component: TK49_07940; naphthalene 1,2-dioxygenase subunit alpha: TK49_07945; naphthalene 1,2-dioxygenase subunit beta: TK49_07955; naphthalene 1,2-dioxygenase ferredoxin reductase component: TK49_07925.

Modules complete in this genome
Homoprotocatechuate degradation, homoprotocatechuate => 2-oxohept-3-enedioate (M00533)
Naphthalene degradation, naphthalene => salicylate (M00534)
Benzoate degradation, benzoate => catechol / methylbenzoate => methylcatechol (M00551)
Catechol ortho-cleavage, catechol => 3-oxoadipate (M00568)
